Porphyrin and chlorophyll metabolism in an organism or community that the file does not name
Subsystem of bin38_SPAdes_re-assembly_contigs.fa_assembly.RAST.mdl (vicru93/Community-scale-metabolic-modelling-in-AD), a genome-scale metabolic model of an organism or community that the file does not name. It holds 19 reactions and 9 genes.
The model file names no subsystems; reactions are grouped by the subsystem or pathway that their identifiers have in BiGG, VMH, KEGG or MetaCyc, so a group may be only a fragment of its pathway.

reaction | equation | compartment | EC | gene rule | PMID
ATP:cob(I)yrinic acid-a,c-diamide Cobeta-adenosyltransferase | ATP + H+ + Cob(I)yrinate diamide => Triphosphate + Adenosyl cobyrinate diamide | cytosol | 2.5.1.17 | bin38_SPAdes_re-assembly_contigs.fa_assembly.RAST.CDS.1649_mRNA and bin38_SPAdes_re-assembly_contigs.fa_assembly.RAST.CDS.1649 | -
[c0] | 2 ATP + Reduced-Flavoproteins + 2 Cbi(II) <=> 3 H+ + 2 Triphosphate + 2 Adenosyl cobinamide + Oxidized-Flavoproteins | cytosol | 2.5.1.17 | bin38_SPAdes_re-assembly_contigs.fa_assembly.RAST.CDS.1649_mRNA and bin38_SPAdes_re-assembly_contigs.fa_assembly.RAST.CDS.1649 | -
ATP:cob(I)alamin Co-beta-adenosyltransferase | ATP + Cbl <=> Calomide + Triphosphate | cytosol | 2.5.1.17 | bin38_SPAdes_re-assembly_contigs.fa_assembly.RAST.CDS.1649_mRNA and bin38_SPAdes_re-assembly_contigs.fa_assembly.RAST.CDS.1649 | -
Adenosylcobalamin 5'-phosphate synthase | alpha-Ribazole + Adenosylcobinamide-GDP <=> H+ + GMP + Calomide | cytosol | 2.7.8.26 | bin38_SPAdes_re-assembly_contigs.fa_assembly.RAST.CDS.416 and bin38_SPAdes_re-assembly_contigs.fa_assembly.RAST.CDS.416_mRNA | -
Adenosyl cobinamide kinase | ATP + Adenosyl cobinamide => ADP + H+ + Adenosyl cobinamide phosphate | cytosol | 2.7.1.156 | bin38_SPAdes_re-assembly_contigs.fa_assembly.RAST.CDS.414 | -
Adenosyl cobinamide phosphate guanyltransferase | GTP + Adenosyl cobinamide phosphate => PPi + H+ + Adenosylcobinamide-GDP | cytosol | 2.7.7.62 | bin38_SPAdes_re-assembly_contigs.fa_assembly.RAST.CDS.414 | -
rxn04413 | GTP + Adenosyl cobinamide => GDP + H+ + Adenosyl cobinamide phosphate | cytosol | 2.7.1.156 | bin38_SPAdes_re-assembly_contigs.fa_assembly.RAST.CDS.414 | -
ATP:cobinamide Cobeta-adenosyltransferase | ATP + H+ + Cobinamide => Triphosphate + Adenosyl cobinamide | cytosol | 2.5.1.17 | bin38_SPAdes_re-assembly_contigs.fa_assembly.RAST.CDS.1649_mRNA and bin38_SPAdes_re-assembly_contigs.fa_assembly.RAST.CDS.1649 | -
Nicotinate-nucleotide:dimethylbenzimidazole phospho-D-ribosyltransferase | Nicotinate ribonucleotide + Dimethylbenzimidazole <=> H+ + Niacin + alpha-Ribazole 5'-phosphate | cytosol | 2.4.2.21 | bin38_SPAdes_re-assembly_contigs.fa_assembly.RAST.CDS.1540 and bin38_SPAdes_re-assembly_contigs.fa_assembly.RAST.CDS.1540_mRNA | -
alpha-ribazole 5-phosphate phosphatase | H2O + alpha-Ribazole 5'-phosphate => Phosphate + alpha-Ribazole | cytosol | 3.1.3.73 | bin38_SPAdes_re-assembly_contigs.fa_assembly.RAST.CDS.1759 and bin38_SPAdes_re-assembly_contigs.fa_assembly.RAST.CDS.1759_mRNA | -
5-aminolevulinate hydro-lyase (adding 5-aminolevulinate and cyclizing; porphobilinogen-forming) | 2 5-Aminolevulinate => 2 H2O + H+ + Porphobilinogen | cytosol | 4.2.1.24 | - | -
porphobilinogen:(4-[2-carboxyethyl]-3-[carboxymethyl]pyrrol-2-yl)methyltransferase (hydrolysing) | 4 Porphobilinogen + H2O => Hydroxymethylbilane + 4 NH3 | cytosol | 2.5.1.61, 4.3.1.8 | - | -
Hydroxymethylbilane hydro-lyase(cyclizing) | Hydroxymethylbilane => UroporphyrinogenIII + H2O | cytosol | 4.2.1.75 | - | -
S-Adenosyl-L-methionine:uroporphyrin-III C-methyltransferase | 2 S-Adenosyl-L-methionine + UroporphyrinogenIII => 2 S-Adenosyl-homocysteine + H+ + Precorrin 2 | cytosol | 2.1.1.107 | - | -
S-Adenosyl-L-methionine:uroporphyrin-III C-methyltransferase | Precorrin 2 + NAD => Sirohydrochlorin + NADH + 2 H+ | cytosol | 1.3.1.76 | - | -
S-Adenosyl-L-methionine:uroporphyrin-III C-methyltransferase | Sirohydrochlorin + Fe2+ => 2 H+ + Siroheme | cytosol | 4.99.1.4 | - | -
Uroporphyrinogen-III carboxy-lyase | 4 H+ + UroporphyrinogenIII => 4 CO2 + CoproporphyrinogenIII | cytosol | 4.1.1.37 | - | -
Coproporphyrinogen:oxygen oxidoreductase(decarboxylating) | CoproporphyrinogenIII + O2 + 2 H+ => 2 H2O + 2 CO2 + ProtoporphyrinogenIX | cytosol | 1.3.3.3 | - | -
protoheme ferro-lyase (protoporphyrin-forming) | Protoporphyrin + Fe2+ => Heme + 2 H+ | cytosol | 4.99.1.1 | - | -